Inositol phosphate metabolism in Ignavibacterium album (strain DSM 19864 / JCM 16511 / NBRC 101810 / Mat9-16)
Subsystem of Path2Models BMID000000142099, a genome-scale metabolic model of Ignavibacterium album (strain DSM 19864 / JCM 16511 / NBRC 101810 / Mat9-16). It holds 4 reactions and 2 genes.
The model assigns no subsystems; reactions are grouped by the KEGG pathway of their KEGG reaction, so a group may be only a fragment of its pathway. Arrows are two-way because the pipeline did not curate directions.

1. D-glyceraldehyde-3-phosphate aldose-ketose-isomerase (MNXR5115_i), EC 5.3.1.1
   glycerone phosphate ⇌ D-glyceraldehyde 3-phosphate  (intracellular)
   Genes: IALB_3100

2. 1D-myo-Inositol 3-phosphate phosphohydrolase (MNXR3546_i), EC 3.1.3.25
   H2O + 1D-myo-inositol 3-phosphate(2-) ⇌ myo-inositol + phosphate  (intracellular)
   Genes: IALB_1067

3. 1D-myo-Inositol 4-phosphate phosphohydrolase (MNXR3547_i), EC 3.1.3.25
   H2O + 1D-myo-inositol 4-phosphate(2-) ⇌ myo-inositol + phosphate  (intracellular)
   Genes: IALB_1067

4. 1D-myo-Inositol 1-phosphate phosphohydrolase (MNXR3542_i), EC 3.1.3.25
   H2O + 1D-myo-inositol 1-phosphate(2-) ⇌ myo-inositol + phosphate  (intracellular)
   Genes: IALB_1067

Genes: IALB_3100, IALB_1067